One subsystem of Aphanizomenon_flos-aquae_NIES-81_net_KBase_model (jackmeersman/ComputationalBiologyResearch), a genome-scale metabolic model of an organism or community that the file does not name: 18 reactions and 19 genes.
The model file names no subsystems; reactions are grouped by the subsystem or pathway that their identifiers have in BiGG, VMH, KEGG or MetaCyc, so a group may be only a fragment of its pathway.

- 1-4-Dihydroxy-2-naphthoate + Phytyl diphosphate => CO2 + PPi + 2 H+ + Demethylphylloquinone in the cytosol_0. rxn04673 (EC 2.5.1.-), encoded by kb|g.215706.CDS.2850.
- 2-Oxoglutarate + L-Tyrosine <=> L-Glutamate + p-hydroxyphenylpyruvate in the cytosol_0. L-Tyrosine:2-oxoglutarate aminotransferase (EC 2.6.1.1, 2.6.1.5, 2.6.1.57), encoded by ((kb|g.215706.CDS.625 or kb|g.215706.CDS.535 or kb|g.215706.CDS.4425)) or ((kb|g.215706.CDS.941)).
- O2 + p-hydroxyphenylpyruvate <=> CO2 + Homogentisate in the cytosol_0. 4 Hydroxyphenylpyruvate oxygen oxidoreductase hydroxylating decarboxylating (EC 1.13.11.27), encoded by ((kb|g.215706.CDS.5485)) or ((kb|g.215706.CDS.5485)).
- Chorismate <=> Isochorismate in the cytosol_0. Chorismate hydroxymutase (EC 5.4.4.2, 5.4.99.6), encoded by ((kb|g.215706.CDS.2745)) or ((kb|g.215706.CDS.2745)).
- 2-Oxoglutarate + H+ + Isochorismate => CO2 + 2-Succinyl-5-enolpyruvyl-6-hydroxy-3-cyclohexene-1-carboxylate in the cytosol_0. 2 succinyl 5 enolpyruvyl 6 hydroxy 3 cyclohexene 1 carboxylate synthase (EC 2.2.1.9), encoded by kb|g.215706.CDS.3977.
- 2-Succinyl-5-enolpyruvyl-6-hydroxy-3-cyclohexene-1-carboxylate => Pyruvate + SHCHC in the cytosol_0. 2-succinyl-6-hydroxy-2,4-cyclohexadiene-1-carboxylate synthase (EC 4.2.99.20), encoded by kb|g.215706.CDS.3021.
- SHCHC => H2O + Succinylbenzoate in the cytosol_0. 1R 6R 6 hydroxy 2 succinylcyclohexa 2 4 diene 1 carboxylate hydrolyase 2 succinylbenzoate forming (EC 4.2.1.113), encoded by kb|g.215706.CDS.2461.
- ATP + CoA + Succinylbenzoate => PPi + AMP + H+ + Succinylbenzoyl-CoA in the cytosol_0. O-Succinylbenzoate:CoA ligase (AMP-forming) (EC 6.2.1.26), encoded by kb|g.215706.CDS.2599.
- H+ + Succinylbenzoyl-CoA => H2O + 1,4-Dihydroxy-2-naphthoyl-CoA in the cytosol_0. 4 2 carboxyphenyl 4 oxobutanoyl CoA dehydratase cyclizing (EC 4.1.3.36), encoded by kb|g.215706.CDS.4105.
- Chorismate => Pyruvate + 4-Hydroxybenzoate in the cytosol_0. chorismate pyruvate-lyase (4-hydroxybenzoate-forming) (EC 4.1.3.40), encoded by unknown gene.
- 4-Hydroxybenzoate + Solanesyl diphosphate <=> PPi + H+ + Nonaprenyl-4-hydroxybenzoate in the cytosol_0. solanesyl-diphosphate:4-hydroxybenzoate nonaprenyltransferase (EC 2.5.1.39), encoded by kb|g.215706.CDS.4048.
- 4-Hydroxybenzoate + Farnesylfarnesylgeraniol => PPi + H+ + 3-Octaprenyl-4-hydroxybenzoate in the cytosol_0. all trans octaprenyl diphosphate 4 hydroxybenzoate 3 octaprenyltransferase (EC 2.5.1.-, 2.5.1.39), encoded by kb|g.215706.CDS.4048.
- H+ + 3-Octaprenyl-4-hydroxybenzoate => CO2 + 2-Octaprenylphenol in the cytosol_0. 3 octaprenyl 4 hydroxybenzoate carboxy lyase (EC 4.1.1.-), encoded by ((kb|g.215706.CDS.5226)) or ((kb|g.215706.CDS.3588)).
- NADPH + O2 + H+ + 2-Octaprenylphenol => H2O + NADP + 2-Octaprenyl-6-hydroxyphenol in the cytosol_0. rxn03394 (EC 1.14.13.-), encoded by kb|g.215706.CDS.2726 or kb|g.215706.CDS.3128 or kb|g.215706.CDS.2149 or kb|g.215706.CDS.3895.
- 2-Octaprenyl-6-hydroxyphenol + S-Adenosyl-L-methionine => 2-Octaprenyl-6-methoxyphenol + H+ + S-Adenosyl-homocysteine in the cytosol_0. S adenosyl L methionine 3 all trans octaprenylbenzene 1 2 diol 2 O methyltransferase (EC 2.1.1.222), encoded by unknown gene.
- 2-Octaprenyl-6-methoxy-1,4-benzoquinone + S-Adenosyl-L-methionine => H+ + 2-Octaprenyl-3-methyl-6-methoxy-1,4-benzoquinone + S-Adenosyl-homocysteine in the cytosol_0. rxn03397_c0 (EC 2.1.1.201), encoded by unknown gene.
- NADPH + H+ + 2-Octaprenyl-3-methyl-6-methoxy-1,4-benzoquinone + O2 => H2O + 2-Octaprenyl-3-methyl-5-hydroxy-6-methoxy-1,4-benzoquinone + NADP in the cytosol_0. 2 Octaprenyl 3 methyl 6 methoxy 1 4 benzoquinone NADPH2 oxygen oxidoreductase (EC 1.14.13.-), encoded by unknown gene.
- S-Adenosyl-L-methionine + 2-Octaprenyl-3-methyl-5-hydroxy-6-methoxy-1,4-benzoquinone => Ubiquinone-8 + S-Adenosyl-homocysteine + H+ in the cytosol_0. 3-demethylubiquinone-9 3-o-methyltransferase (EC 2.1.1.64), encoded by unknown gene.

Genes: kb|g.215706.CDS.2850, kb|g.215706.CDS.4048, kb|g.215706.CDS.3021, kb|g.215706.CDS.625, kb|g.215706.CDS.535, kb|g.215706.CDS.4425, kb|g.215706.CDS.941, kb|g.215706.CDS.5485, kb|g.215706.CDS.5226, kb|g.215706.CDS.3588, kb|g.215706.CDS.3977, kb|g.215706.CDS.4105, kb|g.215706.CDS.2726, kb|g.215706.CDS.3128, kb|g.215706.CDS.2149, kb|g.215706.CDS.3895, kb|g.215706.CDS.2599, kb|g.215706.CDS.2745, kb|g.215706.CDS.2461

Subsystem: Ubiquinone and other terpenoid-quinone biosynthesis